161.90 (emmamglass/Bacterial_Pathogens_GENRE_Database): Glycine, serine and threonine metabolism
Organism: Treponema pallidum subsp. pallidum
5 reactions and 5 genes.
The model file names no subsystems; reactions are grouped by the subsystem or pathway that their identifiers have in BiGG, VMH, KEGG or MetaCyc, so a group may be only a fragment of its pathway.
Identifiers like kst:KSMBR1_4022 are KEGG genes, often of other species, which seem to stand in for this genome's matching genes.

1. L-O-Phosphoserine phosphohydrolase (rxn30983_c), EC 3.1.3.3
   phosphoserine + H2O => Phosphate + L-Serine  (cytosol)
   Genes: kst:KSMBR1_4022

2. 5,10-Methylenetetrahydrofolate:glycine hydroxymethyltransferase (rxn38130_c), EC 2.1.2.1
   L-Serine + Tetrahydrofolate <=> Glycine + 5-10-Methylenetetrahydrofolate + H2O  (cytosol)
   Genes: tpw:TPANIC_0329 or fnc:HMPREF0946_01282

3. L-Threonine Acetaldehyde-Lyase (Glycine-Forming) (rxn00541_c), EC 4.1.2.5
   L-Threonine <=> Glycine + Acetaldehyde  (cytosol)

4. Creatine amidinohydrolase (rxn01142_c), EC 3.5.3.3
   Creatine + H2O => Urea + Sarcosine  (cytosol)
   Genes: cter:A606_03785

5. Aspartate-Semialdehyde Dehydrogenase (rxn33374_c), EC 1.2.1.11
   4-Phospho-L-aspartate + NADPH + H+ <=> L-Aspartate4-semialdehyde + NADP + Phosphate  (cytosol)
   Genes: kci:CKCE_0405